Phenylalanine metabolism in Escherichia coli H30
Subsystem of AGORA2 Escherichia coli H30, a genome-scale metabolic model of Escherichia coli H30, version 2.01. It holds 33 reactions and 37 genes.

reaction | equation | compartment | EC | gene rule | PMID
3HCINNMH: 3-hydroxycinnamate hydroxylase | 3-hydroxycinnamic acid + proton + Nicotinamide adenine dinucleotide - reduced + O2 -> 2,3-dihydroxicinnamic acid + Water + Nicotinamide adenine dinucleotide | cytosol | 1.14.13.- | ECH30_RS0110335 | -
DHCINDO: 2,3-dihydroxycinnamate 1,2-dioxygenase | 2,3-dihydroxicinnamic acid + O2 -> proton + 2-hydroxy-6-ketononatrienedioate | cytosol | 1.13.11.16 | ECH30_RS0110330 | -
HKNTDH: 2-hydroxy-6-ketononotrienedioate hydrolase | Water + 2-hydroxy-6-ketononatrienedioate -> Fumarate + proton + 2-Oxopent-4-enoate | cytosol | 3.7.1.14 | ECH30_RS0110325 | -
OP4ENH: 2-oxopent-4-enoate hydratase | Water + 2-Oxopent-4-enoate -> 4-Hydroxy-2-oxopentanoate | cytosol | 4.2.1.80 | WP_000160723.1 or ECH30_RS0110320 | -
HOPNTAL: 4-hydroxy-2-oxopentanoate aldolase | 4-Hydroxy-2-oxopentanoate -> Acetaldehyde + Pyruvate | cytosol | 4.1.3.39 | (WP_001013525.1 or ECH30_RS0110310) or (ECH30_RS0110310 or WP_001013525.1) | -
3HPPPNH: 3-(3-hydroxy-phenyl)propionate hydroxylase | 3-(3-hydroxy-phenyl)propionate + proton + Nicotinamide adenine dinucleotide - reduced + O2 -> 3-(2,3-Dihydroxyphenyl)propanoate + Water + Nicotinamide adenine dinucleotide | cytosol | 1.14.13.- | ECH30_RS0110335 | -
HPPPNDO: 2,3-dihydroxypheylpropionate 1,2-dioxygenase | 3-(2,3-Dihydroxyphenyl)propanoate + O2 -> proton + 2-Hydroxy-6-oxonona-2,4-diene-1,9-dioate | cytosol | 1.13.11.16 | ECH30_RS0110330 | -
HKNDDH: 2-hydroxy-6-ketonona-2,4-dienedioic acid hydrolase | Water + 2-Hydroxy-6-oxonona-2,4-diene-1,9-dioate -> proton + 2-Oxopent-4-enoate + Succinate | cytosol | 3.7.1.- | ECH30_RS0110325 | -
DDPA: 3-deoxy-D-arabino-heptulosonate 7-phosphate synthetase | D-Erythrose 4-phosphate + Water + Phosphoenolpyruvate -> 2-Dehydro-3-deoxy-D-arabino-heptonate 7-phosphate + hydrogenphosphate | cytosol | 4.1.2.15 | (ECH30_RS0102105 or ECH30_RS0122085 or ECH30_RS0108355) and unknown genes | -
DHQS: 3-dehydroquinate synthase | 2-Dehydro-3-deoxy-D-arabino-heptonate 7-phosphate -> 3-Dehydroquinate + hydrogenphosphate | cytosol | 4.2.3.4 | ECH30_RS0118175 or WP_000439863.1 | -
DHQTi: 3-dehydroquinate dehydratase, irreversible | 3-Dehydroquinate -> 3-Dehydroshikimate + Water | cytosol | 4.2.1.10 | ECH30_RS0102050 | -
SHK3Dr: shikimate dehydrogenase | 3-Dehydroshikimate + proton + Nicotinamide adenine dinucleotide phosphate - reduced <-> Nicotinamide adenine dinucleotide phosphate + Shikimate | cytosol | 1.1.1.25 | ECH30_RS0118610 or ECH30_RS0102045 or WP_000451254.1 or WP_000383479.1 | -
SHK3OR: shikimate:NAD+ 3-oxidoreductase | Nicotinamide adenine dinucleotide + Shikimate <-> 3-Dehydroshikimate + proton + Nicotinamide adenine dinucleotide - reduced | cytosol | - | WP_000383479.1 | -
SHKK: shikimate kinase | ATP + Shikimate -> ADP + proton + Shikimate 5-phosphate | cytosol | 2.7.1.71 | 869673.3.3774_1.peg | -
PSCVT: 3-phosphoshikimate 1-carboxyvinyltransferase | Phosphoenolpyruvate + Shikimate 5-phosphate <-> 5-O-(1-Carboxyvinyl)-3-phosphoshikimate + hydrogenphosphate | cytosol | 2.5.1.19 | 869673.3.1526.peg | -
CHORS: chorismate synthase | 5-O-(1-Carboxyvinyl)-3-phosphoshikimate -> chorismate + hydrogenphosphate | cytosol | 4.2.3.5 | 869673.3.4850.peg | -
CHORM: chorismate mutase | chorismate -> Prephenate | cytosol | 5.4.99.5 | 869673.3.4587_10_23.peg or 869673.3.4588_10_13.peg | -
LAGAT: L-arogenate aminotransferase | L-Arogenate + 2-Oxoglutarate <-> L-glutamate + Prephenate | cytosol | - | ECH30_RS0119605 or WP_001297164.1 | -
PHETA1: Phenylalanine Transaminase | 2-Oxoglutarate + L-phenylalanine <-> L-glutamate + keto-phenylpyruvate | cytosol | 2.6.1.1, 2.6.1.42, 2.6.1.5, 2.6.1.57, 2.6.1.58, 2.6.1.9 | 869673.3.1506_16_21.peg or 869673.3.1506_16_21.peg or 869673.3.2935_16.peg or 869673.3.5297_20.peg or 869673.3.5507_21.peg | -
LARGNAT: L-arogenate:2-oxoglutarate aminotransferase | L-Arogenate + Oxaloacetate <-> L-aspartate + Prephenate | cytosol | 2.6.1.57 | 869673.3.1506_16_21.peg or 869673.3.1506_16_21.peg or 869673.3.2935_16.peg or 869673.3.5297_20.peg or 869673.3.5507_21.peg | -
PPNDH: prephenate dehydratase | proton + Prephenate -> Carbon dioxide + Water + keto-phenylpyruvate | cytosol | 4.2.1.51 | 869673.3.4588_10_13.peg | -
QUI3OR: L-quinate:NADP+ 3-oxidoreductase | Nicotinamide adenine dinucleotide phosphate + Quinate <-> 3-Dehydroquinate + proton + Nicotinamide adenine dinucleotide phosphate - reduced | cytosol | - | WP_000383479.1 | -
QUI5OR: Quinate:NAD+ 5-oxidoreductase | Nicotinamide adenine dinucleotide + Quinate <-> 3-Dehydroquinate + proton + Nicotinamide adenine dinucleotide - reduced | cytosol | - | WP_000383479.1 | -
MELTOX: Melilotate 3-monooxygenase | proton + Melilotate + Nicotinamide adenine dinucleotide - reduced + O2 -> 3-(2,3-Dihydroxyphenyl)propanoate + Water + Nicotinamide adenine dinucleotide | cytosol | 1.14.13.4 | ECH30_RS0110335 | -
PACCOAL: Phenylacetate Coenzyme A Ligase | ATP + Coenzyme A + phenylacetate -> AMP + phenylacetyl-CoA(4-) + Diphosphate | cytosol | 6.2.1.30 | - | -
PHACOAO: predicted multicomponent oxygenase/reductase subunit for phenylacetic acid degradation | Water + O2 + phenylacetyl-CoA(4-) -> cis-dihydrodiol derivative of phenylacetyl-CoA | cytosol | 1.14.13.149 | - | -
KACOAT2: Beta-ketoadipyl-CoA thiolase | Coenzyme A + cis-dihydrodiol derivative of phenylacetyl-CoA + Water -> Acetyl-CoA + 3-hydroxyadipyl-CoA | cytosol | 2.3.1.16 | - | -
PHYCBOXL: L-Phenylalanine Carboxy-Lyase | proton + L-phenylalanine -> Carbon dioxide + 2-phenylethanamine | cytosol | 4.1.1.28, 4.1.1.53 | WP_001005582.1 or ECH30_RS0114640 | -
PPPNDO: Phenylpropanoate Dioxygenase | proton + Nicotinamide adenine dinucleotide - reduced + O2 + Phenylpropanoate -> cis-3-(3-carboxyethyl)-3,5-cyclohexadiene-1,2-diol + Nicotinamide adenine dinucleotide | cytosol | 1.14.12.19 | ECH30_RS0122385 or ECH30_RS0122380 or (ECH30_RS0122365 and ECH30_RS0122375) | -
DHPPD: 2,3-dihydroxyphenylpropionate dehydrogenase | cis-3-(3-carboxyethyl)-3,5-cyclohexadiene-1,2-diol + Nicotinamide adenine dinucleotide -> 3-(2,3-Dihydroxyphenyl)propanoate + proton + Nicotinamide adenine dinucleotide - reduced | cytosol | 1.3.1.87 | ECH30_RS0122370 | -
PhAL: L-Phenylalanine ammonia-lyase | L-phenylalanine <-> trans-Cinnamate + Ammonium | cytosol | - | WP_001301840.1 or ECH30_RS1000000132380 | -
CINNDO: Cinnamate dioxygenase | trans-Cinnamate + proton + Nicotinamide adenine dinucleotide - reduced + O2 -> cis-3-(3-carboxyethenyl)-3,5-cyclohexadiene-1,2-diol + Nicotinamide adenine dinucleotide | cytosol | 1.14.12.19, 1.14.12.- | ECH30_RS0122385 or ECH30_RS0122380 | -
DHCIND: 2,3-dihydroxycinnamate dehydrogenase | cis-3-(3-carboxyethenyl)-3,5-cyclohexadiene-1,2-diol + Nicotinamide adenine dinucleotide -> 2,3-dihydroxicinnamic acid + proton + Nicotinamide adenine dinucleotide - reduced | cytosol | 1.3.1.87 | ECH30_RS0122370 | -

Genes: ECH30_RS0110335, 869673.3.4587_10_23.peg, 869673.3.4588_10_13.peg, 869673.3.4850.peg, ECH30_RS0122385, ECH30_RS0122380, ECH30_RS0102105, ECH30_RS0122085, ECH30_RS0108355, ECH30_RS0122370, ECH30_RS0110330, ECH30_RS0118175, WP_000439863.1, ECH30_RS0102050, ECH30_RS0110325, WP_001013525.1, ECH30_RS0110310, ECH30_RS0119605, WP_001297164.1, 869673.3.1506_16_21.peg, 869673.3.2935_16.peg, 869673.3.5297_20.peg, 869673.3.5507_21.peg, WP_000160723.1, ECH30_RS0110320, WP_001005582.1, ECH30_RS0114640, ECH30_RS0122365, ECH30_RS0122375, 869673.3.1526.peg, WP_001301840.1, ECH30_RS1000000132380, WP_000383479.1, ECH30_RS0118610, ECH30_RS0102045, WP_000451254.1, 869673.3.3774_1.peg